One subsystem of blankName (saracardoso/Metabolic_Models), a genome-scale metabolic model of Homo sapiens: 10 reactions and 3 genes.

1. 3- (4-Hydroxyphenyl-)Lactate Formation
   4-hydroxyphenylpyruvate + H+ + NADH => NAD+ + 4-hydroxyphenyllactate  (mitochondria)
   Evidence: PMID 11583838, 12232327

2. 4-Hydroxycinnamate Formation
   4-hydroxyphenyllactate => H2O + 4-coumarate  (mitochondria)
   Evidence: PMID 11583838, 12232327

3. P-Coumaroyl Coenzyme A Formation, EC 6.2.1.12
   ATP + CoA + 4-coumarate => AMP + PPi + 4-coumaroyl-CoA  (mitochondria)
   Evidence: PMID 11583838, 12232327

4. 4-Hydroxybenzoyl Coenzyme A Formation
   CoA + H2O + NAD+ + 4-coumaroyl-CoA => acetyl-CoA + H+ + NADH + 4-hydroxybenzoyl-CoA  (mitochondria)
   Evidence: PMID 11583838, 12232327

5. 4-Hydroxybenzoate Formation
   H2O + 4-hydroxybenzoyl-CoA => 4-hydroxybenzoate + CoA + H+  (mitochondria)
   Evidence: PMID 11583838, 12232327

6. Hydroxylation of 3-Decaprenyl-4-Hydroxybenzoate (NADH)
   3-decaprenyl-4-hydroxybenzoate + H+ + NADH + O2 => 3,4-dihydroxy-5-all-trans-decaprenylbenzoate + H2O + NAD+  (mitochondria)
   Evidence: PMID 11051212 Closed in the default model.

7. Ubiquinone Biosynthesis Monooxgenase Coq6
   2-methoxy-6-(all-trans-decaprenyl)phenol + O2 => H2O + 2-Decaprenyl-6-Methoxy-1,4-Benzoquinone  (mitochondria)
   Genes: COQ6
   Evidence: PMID 11051212, 1965190, 7380842

8. Ubiquinone Biosynthesis Methyltransferase Coq5
   SAM + 2-Decaprenyl-6-Methoxy-1,4-Benzoquinone => H+ + SAH + 2-Decaprenyl-6-Methoxy-3-Methyl-1,4-Benzoquinone  (mitochondria)
   Evidence: PMID 10777520, 1965190, 7380842

9. Ubiquinone Biosynthesis Coq7, EC 3.1.1.1
   H+ + NADPH + O2 + 2-Decaprenyl-6-Methoxy-3-Methyl-1,4-Benzoquinone => H2O + NADP+ + 2-Decaprenyl-5-Hydroxy-6-Methoxy-3-Methyl-1,4-Benzoquinone  (mitochondria)
   Genes: COQ7
   Evidence: PMID 11051212, 1965190, 7380842

10. Methyltransferase Coq3
   SAM + 2-Decaprenyl-5-Hydroxy-6-Methoxy-3-Methyl-1,4-Benzoquinone => H+ + SAH + ubiquinone  (mitochondria)
   Genes: COQ3
   Evidence: PMID 10777520, 11051212, 1965190, 7380842

Subsystem: Ubiquinone synthesis